S1SBMLmodel (MolecularBioinformatics/NAD-GSMM): Boundary conditions - core
Organism: Homo sapiens
10 reactions.

- <=> H + (S)-Lactate in the unknownCompartment1. L LACt2r L-lactate reversible transport via proton symport, no gene assigned.
- => (R)-3-Hydroxybutanoate + H in the unknownCompartment1. BHBt (R)-3-Hydroxybutanoate transport via H+ symport, no gene assigned.
- => Acetoacetate + H in the unknownCompartment1. ACACt2 acetoacetate transport via proton symport, no gene assigned.
Boundary reactions, unknownCompartment1, leaves the system: Biomass.
Boundary reactions, unknownCompartment1, enters the system: Oxygen.
Boundary reactions, unknownCompartment1, both ways: CO2; HCO3-; D-Glucose; Hexadecanoic acid.
Boundary reactions, unknownCompartment2, leaves the system: Hexadecanoic acid.